GCA_010120595.1 (dienerlab/2026_strain_course): 4-hydroxymandelate degradation
Organism: an organism or community that the file does not name
4 reactions and 1 gene.

- H2O + NAD + p-Hydroxybenzaldehyde <=> 2 H+ + NADH + 4-Hydroxybenzoate in the cytosol. 4-hydroxybenzaldehyde:NAD+ oxidoreductase (EC 1.2.1.28), encoded by CP038020_1_1807.
- H2O + NADP + p-Hydroxybenzaldehyde <=> 2 H+ + NADPH + 4-Hydroxybenzoate in the cytosol. 4-Hydroxybenzaldehyde:NADP+ oxidoreductase (EC 1.2.1.96), encoded by CP038020_1_1807.
- H2O + NAD + 3-Hydroxybenzaldehyde <=> 2 H+ + NADH + 3-Hydroxybenzoate in the cytosol. 3-hydroxybenzaldehyde:NAD+ oxidoreductase (EC 1.2.1.28), encoded by CP038020_1_1807.
- NAD + D-glucose-6-phosphate => H+ + NADH + 6-phospho-D-glucono-1-5-lactone in the cytosol. G6PDH1 (EC 1.2.1.67), encoded by CP038020_1_1807.